model (SysBioChalmers/EnzymeConstrained_humanModels), a genome-scale metabolic model of Homo sapiens: subsystems with one or two reactions

Nitrogen metabolism
1. HMR_5407, EC 4.2.1.1
   CO2 + H2O <-> carbonate  (extracellular)
   Genes: CA12 or CA9 or NAE1 or CA5B or CA13
   Evidence: PMID 10938543, 11493685, 12713833, 12747791, 14640555, 17259996, 17504134, 17826101, 7011879, 7672338

Fatty acid desaturation (odd-chain)
1. Stearoyl Coenzyme A 9-Desaturase (HMR_2288), EC 1.14.19.1
   H+ + heptadecanoyl-CoA + NADPH + O2 -> (10Z)-heptadecenoyl-CoA + 2 H2O + NADP+  (cytosol)
   Genes: SCD or SCD5
2. Stearoyl Coenzyme A 9-Desaturase (HMR_2289), EC 1.14.19.1
   H+ + heptadecanoyl-CoA + NADPH + O2 -> 9-heptadecenoyl-CoA + 2 H2O + NADP+  (cytosol)
   Genes: SCD or SCD5

Glucocorticoid biosynthesis
1. 11Beta-Hydroxysteroid Dehydrogenase (HMR_1996), EC 1.1.1.146
   cortisol + NADP+ -> cortisone + H+ + NADPH  (cytosol)
   Genes: HSD11B1
   Evidence: PMID 1885595

R group synthesis
1. R Group Artificial Flux (C16:1) (ARTFR12)
   H+ [mitochondria] + NADPH [mitochondria] + palmitoleoyl-CoA [cytosol] -> NADP+ [mitochondria] + R Group 1 Coenzyme A [cytosol]

Heme synthesis
1. Protoporphyrinogen Oxidase, Mitochondrial (PPPGOm), EC 1.3.3.4
   3 O2 + 2 protoporphyrinogen IX -> 6 H2O + 2 protoporphyrin  (mitochondria)
   Genes: PPOX
   Evidence: PMID 8771201
2. Ferrochelatase, Mitochondrial (FCLTm), EC 4.99.1.1
   Fe2+ + protoporphyrin -> 2 H+ + heme  (mitochondria)
   Genes: FECH
   Evidence: PMID 7983009

Triacylglycerol synthesis
1. Lipase (LPS2), EC 3.1.1.3
   1,2-diacylglycerol-LD-TAG pool + H2O -> 1-acylglycerol-3P-LD-TG1 pool + H+ + R Total  (cytosol)
   Genes: CEL
   Evidence: PMID 1969408
2. Lipase (LPS3), EC 3.1.1.23
   1-acylglycerol-3P-LD-TG1 pool + H2O -> glycerol + H+ + R Total 2 Position  (cytosol)
   Genes: MGLL
   Evidence: PMID 9495531

Phenylalanine metabolism
1. Phenylalanine Transaminase, Mitochondrial (PHETA1m), EC 2.6.1.58
   AKG + phenylalanine <-> glutamate + phenylpyruvate  (mitochondria)
   Genes: GOT2

Vitamin B2 metabolism
1. FAD Diphosphatase (FADDPle), EC 3.6.1.18, 3.6.1.9
   FAD + H2O -> AMP + 2 H+ + FMN  (extracellular)
   Genes: ENPP1

CoA synthesis
1. Phosphopantothenate-Cysteine Ligase (PPNCL3), EC 3.1.3.4
   ATP + cysteine + D-4-phosphopantothenate -> (R)-4-phosphopantothenoyl-cysteine + AMP + H+ + PPi  (cytosol)
   Genes: PPCS

Beta oxidation of odd-chain fatty acids (peroxisomal)
1. HMR 3056 (HMR_3056)
   10 CoA + 10 H2O + 10 NAD+ + 10 O2 + tricosanoyl-CoA -> 10 acetyl-CoA + 10 H+ + 10 H2O2 + 10 NADH + propanoyl-CoA  (peroxisome)
   Evidence: PMID 16756494